One subsystem of NL_bin_10_pep (JianfengLiu1/Biohydrogen_GEMs_iMeta), a genome-scale metabolic model of an organism or community that the file does not name: 11 reactions and 4 genes.
The model file names no subsystems; reactions are grouped by the subsystem or pathway that their identifiers have in BiGG, VMH, KEGG or MetaCyc, so a group may be only a fragment of its pathway.

- ATP + Alpha-D-Ribose 5-phosphate ⇌ AMP + H+ + 5-Phospho-alpha-D-ribose 1-diphosphate in the cytosol. Phosphoribosylpyrophosphate synthetase (EC 2.7.6.1), encoded by NL_bin_10_GM000707. MetaNetX MNXR103215.
- ATP + 5-Phospho-alpha-D-ribose 1-diphosphate → 1-(5-Phosphoribosyl)-ATP + Diphosphate in the cytosol. ATP phosphoribosyltransferase (EC 2.4.2.17), no gene assigned. Rhea http://identifiers.org/rhea/18473,http://identifiers.org/rhea/18474,http://identifiers.org/rhea/18475,http://identifiers.org/rhea/18476.
- 1-(5-Phosphoribosyl)-5-[(5-phosphoribosylamino)methylideneamino]imidazole-4-carboxamide ⇌ 5-[(5-phospho-1-deoxyribulos-1-ylamino)methylideneamino]-1-(5-phosphoribosyl)imidazole-4-carboxamide in the cytosol. 1-(5-phosphoribosyl)-5-[(5-phosphoribosylamino)methylideneamino)imidazole-4-carboxamide isomerase (EC 5.3.1.16), no gene assigned. Rhea http://identifiers.org/rhea/15469,http://identifiers.org/rhea/15470,http://identifiers.org/rhea/15471,http://identifiers.org/rhea/15472.
- 5-[(5-phospho-1-deoxyribulos-1-ylamino)methylideneamino]-1-(5-phosphoribosyl)imidazole-4-carboxamide + L-Glutamine → D-erythro-1-(Imidazol-4-yl)glycerol 3-phosphate + 5-Amino-1-(5-Phospho-D-ribosyl)imidazole-4-carboxamide + L-Glutamate + H+ in the cytosol. Imidazole-glycerol-3-phosphate synthase (EC 2.4.2.-, 4.1.3.-, 4.3.2.), no gene assigned. Rhea http://identifiers.org/rhea/24793,http://identifiers.org/rhea/24794,http://identifiers.org/rhea/24795,http://identifiers.org/rhea/24796.
- 3-(Imidazol-4-yl)-2-oxopropyl phosphate + L-Glutamate → L-Histidinol phosphate + 2-Oxoglutarate in the cytosol. Histidinol-phosphate transaminase (EC 2.6.1.9), no gene assigned. Rhea http://identifiers.org/rhea/23744,http://identifiers.org/rhea/23745,http://identifiers.org/rhea/23746,http://identifiers.org/rhea/23747.
- H2O + H+ + L-Histidinol phosphate → L-Histidinol + Phosphate in the cytosol. Histidinol-phosphatase, cytosol (EC 3.1.3.15), no gene assigned. Rhea http://identifiers.org/rhea/14465,http://identifiers.org/rhea/14466,http://identifiers.org/rhea/14467,http://identifiers.org/rhea/14468.
- L-Histidinol + H2O + 2 NAD+ → 3 H+ + L-Histidine + 2 NADH in the cytosol. Histidinol dehydrogenase (EC 1.1.1.23), no gene assigned. Rhea http://identifiers.org/rhea/20641,http://identifiers.org/rhea/20642,http://identifiers.org/rhea/20643,http://identifiers.org/rhea/20644.
- L-Histidine → Ammonium + Urocanate in the cytosol. Histidase r (EC 4.3.1.3), no gene assigned. Rhea 21232, 21233; KEGG R01168; MetaNetX MNXR100639.
- H2O + Urocanate → 4-Imidazolone-5-propanoate in the cytosol. Urocanase (EC 4.2.1.49), encoded by NL_bin_10_GM001470. Rhea 13101, 13102; KEGG R02914; MetaNetX MNXR105150.
- 4-Imidazolone-5-propanoate + H2O → N-Formimidoyl-L-glutamate in the cytosol. Imidazolonepropionase (EC 3.5.2.7), encoded by NL_bin_10_GM000315. Rhea 23660, 23661; KEGG R02288; MetaNetX MNXR100896.
- N-Formimidoyl-L-glutamate + 5,6,7,8-Tetrahydrofolate → 5-Formiminotetrahydrofolate + L-Glutamate in the cytosol. Formimidoyltransferase cyclodeaminase (EC 2.1.2.5, 4.3.1.4), encoded by NL_bin_10_GM001451. Rhea 15097, 15098; KEGG R02287; MetaNetX MNXR100281.

Genes: NL_bin_10_GM001451, NL_bin_10_GM000315, NL_bin_10_GM000707, NL_bin_10_GM001470

Subsystem: Histidine metabolism